One subsystem of Path2Models BMID000000140491, a genome-scale metabolic model of Streptococcus pneumoniae serotype 2 (strain D39 / NCTC 7466): 80 reactions and 85 genes.
The model assigns no subsystems; reactions are grouped by the KEGG pathway of their KEGG reaction, so a group may be only a fragment of its pathway. Arrows are two-way because the pipeline did not curate directions.

1. ATP:pyruvate 2-O-phosphotransferase, EC 2.7.1.40
   pyruvate + ATP <=> H(+) + ADP + phosphoenolpyruvate  (intracellular)
   Genes: SPD_0790 or SPD_1757 or MetaCyc_GIX6_790_MONOMER
   KEGG R00200

2. GTP:pyruvate 2-O-phosphotransferase, EC 2.7.1.40
   H(+) + pyruvate + GTP <=> H(+) + GDP(2-) + phosphoenolpyruvate  (intracellular)
   Genes: SPD_0790 or SPD_1757
   KEGG R00430

3. 2'-Deoxyguanosine 5'-diphosphate:oxidized-thioredoxin 2'-oxidoreductase, EC 1.17.4.1
   thioredoxin + GDP(2-) <=> thioredoxin disulfide + H2O + dGDP  (intracellular)
   Genes: SPD_1042 or SPD_1043
   KEGG R02019

4. ATP:dGMP phosphotransferase, EC 2.7.4.12, 2.7.4.8
   dGDP + ADP <=> ATP + dGMP(2-)  (intracellular)
   Genes: SPD_1548
   KEGG R02090

5. 2'-Deoxyguanosine 5'-triphosphate diphosphohydrolase, EC 3.5.4.25, 3.6.1.-, 3.6.1.19, 3.6.1.23, 3.6.1.55, 3.6.1.56
   H2O + dGTP(3-) <=> H(+) + diphosphate(3-) + dGMP(2-)  (intracellular)
   Genes: SPD_1660
   KEGG R01855

6. 5-phosphoribosylamine:diphosphate phospho-alpha-D-ribosyltransferase (glutamate-amidating), EC 2.4.2.14
   H2O + L-glutamine zwitterion + 5-phosphoribosyl diphosphate <=> diphosphate(3-) + 5-phosphonato-D-ribosylaminium(1-) + L-glutamate  (intracellular)
   Genes: SPD_0053 or MetaCyc_GIX6_53_MONOMER
   KEGG R01072

7. Xanthosine-5'-phosphate:L-glutamine amido-ligase (AMP-forming), EC 6.3.4.1, 6.3.5.2
   H2O + 5'-xanthylate(2-) + ATP + L-glutamine zwitterion <=> 2 H(+) + diphosphate(3-) + GMP(3-) + AMP + L-glutamate  (intracellular)
   Genes: SPD_1274 or MetaCyc_GIX6_1296_MONOMER or MetaCyc_GIX6_1274_MONOMER
   KEGG R01231

8. 5'-Phosphoribosylformylglycinamide:L-glutamine amido-ligase (ADP-forming), EC 6.3.5.3
   H2O + ATP + L-glutamine zwitterion + N(2)-formyl-N(1)-(5-phospho-D-ribosyl)glycinamide(2-) <=> H(+) + 2-(Formamido)-N1-(5-prime-phosphoribosyl)acetamidine + ADP + L-glutamate + phosphate  (intracellular)
   Genes: SPD_0052 or MetaCyc_GIX6_52_MONOMER
   KEGG R04463

9. 2-(Formamido)-N1-(5-phosphoribosyl)acetamidine cyclo-ligase (ADP-forming), EC 6.3.3.1
   H(+) + ATP + 2-(Formamido)-N1-(5-prime-phosphoribosyl)acetamidine <=> H(+) + 5-amino-1-(5-phosphonato-D-ribosyl)imidazol-3-ium + ADP + phosphate  (intracellular)
   Genes: SPD_0054 or MetaCyc_GIX6_54_MONOMER
   KEGG R04208

10. 5-amino-1-(5-phospho-D-ribosyl)imidazole:carbon-dioxide ligase (ADP-forming), EC 6.3.4.18
   2 H(+) + 5-carboxylatoamino-1-(5-O-phosphonato-D-ribosyl)imidazole(3-) + ADP + phosphate <=> ATP + 5-amino-1-(5-phosphonato-D-ribosyl)imidazol-3-ium + bicarbonate  (intracellular)
   Genes: SPD_0060 or MetaCyc_GIX6_60_MONOMER
   KEGG R07404

11. 1-(5-phospho-D-ribosyl)-5-amino-4-imidazolecarboxylate carboxy-lyase, EC 4.1.1.21
   2 H(+) + 5-amino-1-(5-phosphonato-D-ribosyl)imidazole-4-carboxylate <=> CO(2) + 5-amino-1-(5-phosphonato-D-ribosyl)imidazol-3-ium  (intracellular)
   Genes: MetaCyc_GIX6_59_MONOMER or MetaCyc_GIX6_60_MONOMER
   KEGG R04209

12. ATP:carbamate phosphotransferase, EC 2.7.2.2
   2 H(+) + carbamoyl phosphate(2-) + ADP <=> CO(2) + NH4(+) + ATP  (intracellular)
   Genes: SPD_1977 or MetaCyc_GIX6_1977_MONOMER
   KEGG R00150

13. R04857, EC 3.5.3.-
   H(+) + H(+) + H2O + 4-ureido-5-imidazole carboxylate <=> CO(2) + NH4(+) + 5-Amino-4-imidazole carboxylate  (intracellular)
   KEGG R04857

14. R04732, EC 4.1.1.-
   H(+) + CO(2) + 4-aminoimidazole <=> H(+) + 5-Amino-4-imidazole carboxylate  (intracellular)
   KEGG R04732

15. inosine-5'-phosphate:NADP+ oxidoreductase (aminating), EC 1.6.6.8, 1.7.1.7
   2 H(+) + GMP(3-) + NADPH <=> IMP(2-) + NH4(+) + NADP(+)  (intracellular)
   Genes: SPD_1107 or MetaCyc_GIX6_1107_MONOMER
   KEGG R01134

16. IMP:L-aspartate ligase (GDP-forming), EC 6.3.4.4
   H(+) + IMP(2-) + L-aspartate(1-) + GTP <=> 2 H(+) + GDP(2-) + N(6)-(1,2-dicarboxylatoethyl)-AMP(4-) + phosphate  (intracellular)
   Genes: SPD_0024 or MetaCyc_GIX6_24_MONOMER
   KEGG R01135

17. N6-(1,2-dicarboxyethyl)AMP AMP-lyase (fumarate-forming), EC 4.3.2.2
   AMP + fumarate(2-) <=> N(6)-(1,2-dicarboxylatoethyl)-AMP(4-)  (intracellular)
   Genes: SPD_0062 or MetaCyc_GIX6_62_MONOMER
   KEGG R01083

18. ATP:GMP phosphotransferase, EC 2.7.4.8
   H(+) + GMP(3-) + ATP <=> GDP(2-) + ADP  (intracellular)
   Genes: SPD_1548 or MetaCyc_GIX6_1548_MONOMER
   KEGG R00332

19. polyribonucleotide:phosphate guanylyltransferase, EC 2.7.7.8
   A 3'-phosphopolynucleotide + phosphate <=> GDP(2-) + A 3'-phosphopolynucleotide  (intracellular)
   Genes: SPD_0512
   KEGG R00439

20. polyribonucleotide:phosphate adenylyltransferase, EC 2.7.7.8
   A 3'-phosphopolynucleotide + phosphate <=> A 3'-phosphopolynucleotide + ADP  (intracellular)
   Genes: SPD_0512
   KEGG R00437

21. ATP:polynucleotide adenylyltransferase, EC 2.7.7.19, 2.7.7.48, 2.7.7.6
   ATP + A 3'-phosphopolynucleotide <=> diphosphate(3-) + A 3'-phosphopolynucleotide  (intracellular)
   Genes: SPD_0218 or SPD_0441 or SPD_1547 or SPD_1758 or SPD_1759
   KEGG R00435

22. GTP:RNA guanylyltransferase (DNA-directed), EC 2.7.7.48, 2.7.7.6
   A 3'-phosphopolynucleotide + GTP <=> diphosphate(3-) + A 3'-phosphopolynucleotide  (intracellular)
   Genes: SPD_0218 or SPD_0441 or SPD_1547 or SPD_1758 or SPD_1759
   KEGG R00441

23. Deoxyadenosine 5'-triphosphate:DNA deoxynucleotidyltransferase (DNA-directed), EC 2.7.7.7
   diphosphate(3-) + DNA <=> dATP + DNA  (intracellular)
   Genes: SPD_0002 or SPD_0038 or SPD_0254 or SPD_0666 or SPD_0760 or SPD_0788 or SPD_0826 or SPD_0879
   KEGG R00375

24. 2'-Deoxyadenosine 5'-triphosphate:oxydized-thioredoxin 2'-oxidoreductase, EC 1.17.4.2
   thioredoxin + ATP <=> thioredoxin disulfide + H2O + dATP  (intracellular)
   Genes: SPD_0187
   KEGG R02014

25. ATP:dADP phosphotransferase, EC 2.7.4.6
   ATP + dADP <=> dATP + ADP  (intracellular)
   Genes: SPD_1757 or SPD_0790 or MetaCyc_GIX6_1757_MONOMER
   KEGG R01137

26. dATP:pyruvate 2-O-phosphotransferase, EC 2.7.1.40
   pyruvate + dATP <=> H(+) + dADP + phosphoenolpyruvate  (intracellular)
   Genes: SPD_0790 or SPD_1757
   KEGG R01138

27. 2'-Deoxyadenosine 5'-diphosphate:oxidized-thioredoxin 2'-oxidoreductase, EC 1.17.4.1
   thioredoxin + ADP <=> thioredoxin disulfide + H2O + dADP  (intracellular)
   Genes: SPD_1042 or SPD_1043 or MetaCyc_GIX6_1042_MONOMER or MetaCyc_GIX6_1043_MONOMER
   KEGG R02017

28. ATP:dAMP phosphotransferase, EC 2.7.4.11, 2.7.4.3
   dADP + ADP <=> ATP + dAMP  (intracellular)
   Genes: SPD_0214
   KEGG R01547

29. 2'-Deoxyguanosine 5'-triphosphate:oxydized-thioredoxin 2'-oxidoreductase, EC 1.17.4.2
   thioredoxin + GTP <=> thioredoxin disulfide + H2O + dGTP(3-)  (intracellular)
   Genes: SPD_0187
   KEGG R02020

30. ATP:dGDP phosphotransferase, EC 2.7.4.6
   H(+) + ATP + dGDP <=> dGTP(3-) + ADP  (intracellular)
   Genes: SPD_1757 or SPD_0790 or MetaCyc_GIX6_1757_MONOMER
   KEGG R01857

31. Deoxyguanosine 5'-triphosphate:DNA deoxynucleotidyltransferase (DNA-directed), EC 2.7.7.7
   diphosphate(3-) + DNA <=> dGTP(3-) + DNA  (intracellular)
   Genes: SPD_0002 or SPD_0038 or SPD_0254 or SPD_0666 or SPD_0760 or SPD_0788 or SPD_0826 or SPD_0879
   KEGG R00376

32. dGTP:pyruvate 2-O-phosphotransferase, EC 2.7.1.40
   pyruvate + dGTP(3-) <=> H(+) + dGDP + phosphoenolpyruvate  (intracellular)
   Genes: SPD_0790 or SPD_1757
   KEGG R01858

33. AMP:diphosphate phospho-D-ribosyltransferase, EC 2.4.2.7, 2.4.2.8
   adenine + 5-phosphoribosyl diphosphate <=> diphosphate(3-) + AMP  (intracellular)
   Genes: SPD_1407 or MetaCyc_GIX6_1407_MONOMER
   KEGG R00190

34. Xanthosine-5'-phosphate:ammonia ligase (AMP-forming), EC 6.3.4.1, 6.3.5.2
   2 H(+) + diphosphate(3-) + GMP(3-) + AMP <=> NH4(+) + 5'-xanthylate(2-) + ATP  (intracellular)
   Genes: SPD_1274 or MetaCyc_GIX6_1274_MONOMER
   KEGG R01230

35. Guanine aminohydrolase, EC 3.5.4.3
   H(+) + H2O + guanine <=> NH4(+) + 9H-xanthine  (intracellular)
   Genes: MetaCyc_GIX6_1190_MONOMER
   KEGG R01676

36. Adenosine aminohydrolase, EC 3.5.4.4
   H(+) + H2O + adenosine <=> NH4(+) + inosine  (intracellular)
   KEGG R01560

37. inosine:phosphate alpha-D-ribosyltransferase, EC 2.4.2.1, 2.4.2.15, 2.4.2.44
   hypoxanthine + alpha-D-ribose 1-phosphate(2-) <=> inosine + phosphate  (intracellular)
   Genes: SPD_0726 or SPD_0730
   KEGG R01863

38. Deoxyadenosine aminohydrolase, EC 3.5.4.17, 3.5.4.4
   H(+) + H2O + 2'-deoxyadenosine <=> NH4(+) + 2'-deoxyinosine  (intracellular)
   KEGG R02556

39. Deoxyinosine:orthophosphate ribosyltransferase, EC 2.4.2.1, 2.4.2.4
   hypoxanthine + 2-deoxy-alpha-D-ribose 1-phosphate(2-) <=> phosphate + 2'-deoxyinosine  (intracellular)
   Genes: SPD_0726 or SPD_0730
   KEGG R02748

40. Xanthosine:orthophosphate ribosyltransferase, EC 2.4.2.-, 2.4.2.1
   9H-xanthine + alpha-D-ribose 1-phosphate(2-) <=> xanthosine + phosphate  (intracellular)
   Genes: SPD_0726 or SPD_0730 or MetaCyc_GIX6_726_MONOMER or MetaCyc_GIX6_730_MONOMER
   KEGG R02297

41. Xanthosine 5'-phosphate phosphohydrolase, EC 3.1.3.5
   H2O + 5'-xanthylate(2-) <=> xanthosine + phosphate  (intracellular)
   KEGG R02719

42. XMP:pyrophosphate phosphoribosyltransferase, EC 2.4.2.22, 2.4.2.8
   9H-xanthine + 5-phosphoribosyl diphosphate <=> diphosphate(3-) + 5'-xanthylate(2-)  (intracellular)
   Genes: SPD_0012 or SPD_1628 or MetaCyc_GIX6_1628_MONOMER
   KEGG R02142

43. IMP:diphosphate phospho-D-ribosyltransferase, EC 2.4.2.8
   hypoxanthine + 5-phosphoribosyl diphosphate <=> diphosphate(3-) + IMP(2-)  (intracellular)
   Genes: SPD_0012 or MetaCyc_GIX6_12_MONOMER
   KEGG R01132

44. IMP:NAD+ oxidoreductase, EC 1.1.1.205
   H(+) + NADH(2-) + 5'-xanthylate(2-) <=> IMP(2-) + H2O + NAD(+)  (intracellular)
   Genes: SPD_2055 or MetaCyc_GIX6_2055_MONOMER
   KEGG R01130

45. Inosine 5'-triphosphate pyrophosphohydrolase, EC 3.6.1.-, 3.6.1.19, 3.6.1.8
   H2O + ITP(3-) <=> H(+) + diphosphate(3-) + IMP(2-)  (intracellular)
   Genes: SPD_1660
   KEGG R00720

46. IMP 1,2-hydrolase (decyclizing), EC 2.1.2.3, 3.5.4.10
   IMP(2-) + H2O <=> 5-formamido-1-(5-phospho-D-ribosyl)imidazole-4-carboxamide(2-)  (intracellular)
   Genes: SPD_0057 or MetaCyc_GIX6_57_MONOMER
   KEGG R01127

47. 10-Formyltetrahydrofolate:5'-phosphoribosyl-5-amino-4-imidazolecarboxamide formyltransferase, EC 2.1.2.3
   10-formyltetrahydrofolate(2-) + 5-amino-1-(5-phospho-D-ribosyl)imidazole-4-carboxamide(2-) <=> 5-formamido-1-(5-phospho-D-ribosyl)imidazole-4-carboxamide(2-) + (6S)-5,6,7,8-tetrahydrofolate  (intracellular)
   Genes: SPD_0057 or SPD_0055 or SPD_1087 or MetaCyc_GIX6_57_MONOMER
   KEGG R04560

48. 5-formaminoimidazole-4-carboxamide-1-beta-D-ribofuranosyl 5'-monophosphate synthetase, EC 6.3.4.-
   ATP + 5-amino-1-(5-phospho-D-ribosyl)imidazole-4-carboxamide(2-) + formate <=> 5-formamido-1-(5-phospho-D-ribosyl)imidazole-4-carboxamide(2-) + ADP + phosphate  (intracellular)
   Genes: SPD_0057
   KEGG R06975

49. 10-Formyltetrahydrofolate:5'-phosphoribosylglycinamide formyltransferase, EC 2.1.2.2
   H(+) + N(2)-formyl-N(1)-(5-phospho-D-ribosyl)glycinamide(2-) + (6S)-5,6,7,8-tetrahydrofolate <=> 10-formyltetrahydrofolate(2-) + N(1)-(5-phospho-D-ribosyl)glycinamide(1-)  (intracellular)
   Genes: SPD_0055 or SPD_0057 or SPD_1087 or MetaCyc_GIX6_55_MONOMER
   KEGG R04325

50. 5-Phospho-D-ribosylamine:glycine ligase (ADP-forming), EC 6.3.4.13
   H(+) + N(1)-(5-phospho-D-ribosyl)glycinamide(1-) + ADP + phosphate <=> glycine + ATP + 5-phosphonato-D-ribosylaminium(1-)  (intracellular)
   Genes: SPD_0058 or MetaCyc_GIX6_58_MONOMER
   KEGG R04144

51. 5-Formiminotetrahydrofolate:glycine N-formiminotransferase, EC 2.1.2.4
   glycine + 5-formimidoyltetrahydrofolate(2-) <=> N-formimidoylglycine zwitterion + (6S)-5,6,7,8-tetrahydrofolate  (intracellular)
   Genes: MetaCyc_GIX6_1919_MONOMER
   KEGG R02729

52. 5'-Inosinate phosphoribohydrolase, EC 3.2.2.12
   hypoxanthine + D-ribose 5-phosphate <=> IMP(2-) + H2O  (intracellular)
   Genes: SPD_0012
   KEGG R01128

53. GMP:diphosphate 5-phospho-alpha-D-ribosyltransferase, EC 2.4.2.22, 2.4.2.7, 2.4.2.8
   guanine + 5-phosphoribosyl diphosphate <=> diphosphate(3-) + GMP(3-)  (intracellular)
   Genes: SPD_0012 or SPD_1628 or SPD_1407 or MetaCyc_GIX6_12_MONOMER
   KEGG R01229

54. GTP diphosphohydrolase (diphosphate-forming), EC 3.5.4.25, 3.6.1.19, 3.6.1.55, 3.6.1.8, 3.6.1.9
   H2O + GTP <=> H(+) + diphosphate(3-) + GMP(3-)  (intracellular)
   Genes: SPD_1660
   KEGG R00426

55. XTP pyrophosphohydrolase, EC 3.6.1.-, 3.6.1.19
   H(+) + diphosphate(3-) + 5'-xanthylate(2-) <=> XTP(3-) + H2O  (intracellular)
   Genes: SPD_1660
   KEGG R02720

56. 2'-Deoxyinosine-5'-triphosphate pyrophosphohydrolase, EC 3.6.1.-, 3.6.1.19
   dITP + H2O <=> H(+) + diphosphate(3-) + dIMP  (intracellular)
   Genes: SPD_1660
   KEGG R03531

57. 1-(5'-Phosphoribosyl)-5-amino-4-imidazolecarboxamide:pyrophosphate phosphoribosyltransferase, EC 2.4.2.7
   5-phosphoribosyl diphosphate + 5-amino-4-imidazolecarboxyamide <=> diphosphate(3-) + 5-amino-1-(5-phospho-D-ribosyl)imidazole-4-carboxamide(2-)  (intracellular)
   Genes: SPD_1407
   KEGG R04378

58. 1-(5'-Phosphoribosyl)-5-amino-4-(N-succinocarboxamide)-imidazole AMP-lyase, EC 4.3.2.2
   (2S)-2-[5-amino-1-(5-O-phosphonato-beta-D-ribosyl)imidazole-4-carboxamido]succinate <=> 5-amino-1-(5-phospho-D-ribosyl)imidazole-4-carboxamide(2-) + fumarate(2-)  (intracellular)
   Genes: SPD_0062 or MetaCyc_GIX6_62_MONOMER
   KEGG R04559

59. guanosine-3',5'-bis(diphosphate) 3'-diphosphohydrolase, EC 3.1.7.2
   H(+) + guanosine 3',5'-bis(diphosphate) + H2O <=> diphosphate(3-) + GDP(2-)  (intracellular)
   Genes: MetaCyc_GIX6_1458_MONOMER
   KEGG R00336

60. ATP:GDP phosphotransferase, EC 2.7.4.6, 2.7.4.8
   H(+) + GTP + ADP <=> ATP + GDP(2-)  (intracellular)
   Genes: SPD_1757 or SPD_0790 or MetaCyc_GIX6_1757_MONOMER
   KEGG R00330

61. GTP phosphohydrolase, EC 3.6.1.15, 3.6.1.3, 3.6.1.5, 3.6.5.-, 3.6.5.1, 3.6.5.2, 3.6.5.3, 3.6.5.4, 3.6.5.5, 3.6.5.6, 3.6.5.n1
   H(+) + H2O + GTP <=> H(+) + GDP(2-) + phosphate  (intracellular)
   Genes: MetaCyc_GIX6_1318_MONOMER or MetaCyc_GIX6_964_MONOMER
   KEGG R00335

62. R02141, EC 3.5.2.-
   H(+) + 4-ureido-5-imidazole carboxylate <=> 9H-xanthine + H2O  (intracellular)
   KEGG R02141

63. (S)-Ureidoglycolate:NADP+ oxidoreductase, EC 1.1.1.154
   H(+) + oxalurate + NADPH <=> (-)-ureidoglycolate + NADP(+)  (intracellular)
   KEGG R02936

64. ATP:D-ribose-5-phosphate diphosphotransferase, EC 2.7.6.1
   H(+) + AMP + 5-phosphoribosyl diphosphate <=> ATP + D-ribose 5-phosphate  (intracellular)
   Genes: SPD_0033 or SPD_0980 or MetaCyc_GIX6_33_MONOMER or MetaCyc_GIX6_980_MONOMER
   KEGG R01049

65. D-Ribose 1,5-phosphomutase, EC 5.4.2.2, 5.4.2.7
   alpha-D-ribose 1-phosphate(2-) <=> D-ribose 5-phosphate  (intracellular)
   Genes: SPD_0724 or SPD_1326 or MetaCyc_GIX6_724_MONOMER
   KEGG R01057

66. ADP-ribose ribophosphohydrolase, EC 3.6.1.-, 3.6.1.13, 3.6.1.21, 3.6.1.53
   H2O + ADP-D-ribose <=> 2 H(+) + AMP + D-ribose 5-phosphate  (intracellular)
   Genes: SPD_0875
   KEGG R01054

67. 1-(5-Phosphoribosyl)-5-amino-4-carboxyimidazole:L-aspartate ligase (ADP-forming), EC 6.3.2.6
   H(+) + (2S)-2-[5-amino-1-(5-O-phosphonato-beta-D-ribosyl)imidazole-4-carboxamido]succinate + ADP + phosphate <=> ATP + L-aspartate(1-) + 5-amino-1-(5-phosphonato-D-ribosyl)imidazole-4-carboxylate  (intracellular)
   Genes: SPD_0051 or MetaCyc_GIX6_51_MONOMER
   KEGG R04591

68. 5-carboxyamino-1-(5-phospho-D-ribosyl)imidazole carboxymutase, EC 5.4.99.18
   5-amino-1-(5-phosphonato-D-ribosyl)imidazole-4-carboxylate <=> 5-carboxylatoamino-1-(5-O-phosphonato-D-ribosyl)imidazole(3-)  (intracellular)
   Genes: SPD_0059 or MetaCyc_GIX6_59_MONOMER
   KEGG R07405

69. ATP:ADP phosphatransferase, EC 2.4.2.12, 2.7.4.6, 3.6.4.10
   ATP + ADP <=> ATP + ADP  (intracellular)
   Genes: SPD_1757 or SPD_0790
   KEGG R00124

70. ATP:AMP phosphotransferase, EC 2.7.4.3
   AMP + ATP <=> 2 ADP  (intracellular)
   Genes: SPD_0214 or MetaCyc_GIX6_214_MONOMER
   KEGG R00127

71. ATP:IDP phosphotransferase, EC 2.7.4.6
   H(+) + ATP + IDP <=> ITP(3-) + ADP  (intracellular)
   Genes: SPD_1757
   KEGG R00722

72. Adenosine:phosphate alpha-D-ribosyltransferase, EC 2.4.2.1, 2.4.2.28
   adenosine + phosphate <=> adenine + alpha-D-ribose 1-phosphate(2-)  (intracellular)
   Genes: SPD_0726 or SPD_0730
   KEGG R01561

73. Deoxyadenosine:orthophosphate ribosyltransferase, EC 2.4.2.1, 2.4.2.4
   adenine + 2-deoxy-alpha-D-ribose 1-phosphate(2-) <=> 2'-deoxyadenosine + phosphate  (intracellular)
   Genes: SPD_0726 or SPD_0730
   KEGG R02557

74. Adenosine ribohydrolase, EC 3.2.2.1, 3.2.2.7, 3.2.2.8
   H2O + adenosine <=> adenine + beta-D-ribose  (intracellular)
   Genes: SPD_0726 or SPD_0730
   KEGG R01245

75. guanosine:phosphate alpha-D-ribosyltransferase, EC 2.4.2.1, 2.4.2.15
   guanine + alpha-D-ribose 1-phosphate(2-) <=> guanosine + phosphate  (intracellular)
   Genes: SPD_0726 or SPD_0730 or MetaCyc_GIX6_726_MONOMER or MetaCyc_GIX6_730_MONOMER
   KEGG R02147

76. Deoxyguanosine:orthophosphate ribosyltransferase, EC 2.4.2.1, 2.4.2.4
   guanine + 2-deoxy-alpha-D-ribose 1-phosphate(2-) <=> 2'-deoxyguanosine + phosphate  (intracellular)
   Genes: SPD_0726 or SPD_0730
   KEGG R01969

77. ATP:dIDP phosphotransferase, EC 2.7.4.6
   dIDP + ATP <=> dITP + ADP  (intracellular)
   Genes: SPD_1757
   KEGG R03530

78. guanosine 3'-diphosphate 5'-triphosphate 5'-phosphohydrolase, EC 3.6.1.11, 3.6.1.40
   2 H(+) + guanosine 3',5'-bis(diphosphate) + phosphate <=> H(+) + guanosine 3'-diphosphate 5'-triphosphate + H2O  (intracellular)
   KEGG R03409

79. ATP:GTP 3'-diphosphotransferase, EC 2.7.6.5
   H(+) + AMP + guanosine 3'-diphosphate 5'-triphosphate <=> ATP + GTP  (intracellular)
   Genes: SPD_0982 or SPD_1458 or MetaCyc_GIX6_1458_MONOMER
   KEGG R00429

80. Carbamoyl-phosphate:oxamate carbamoyltransferase, EC 2.1.3.5
   oxalurate + phosphate <=> carbamoyl phosphate(2-) + oxamate  (intracellular)
   KEGG R02937

Subsystem: Purine metabolism